C_symbiosum (DriesClose/Validation-PaRMMoSaHN): suberin monomers biosynthesis
Organism: an organism or community that the file does not name
51 reactions and 6 genes.

reaction | equation | compartment | EC | gene rule | PMID
L-phenylalanine ammonia-lyase (trans-cinnamate-forming) | L-Phenylalanine -> NH3 + (E)-Cinnamate | cytosol | 4.3.1.23, 4.3.1.25 | NOEMGP_00750 or NOEMGP_14320 or NOEMGP_14590 or NOEMGP_16815 | -
Butanoate:CoA ligase (AMP-forming) | ATP + CoA + Butyrate -> PPi + H+ + AMP + Butyryl-CoA | cytosol | 6.2.1.3 | - | -
S-Adenosyl-L-methionine:caffeoyl-CoA 3-O-methyltransferase | S-Adenosyl-L-methionine + Caffeoyl-CoA <-> H+ + S-Adenosyl-homocysteine + Feruloyl-CoA | cytosol | 2.1.1.104 | NOEMGP_21800 | -
S-adenosyl-L-methionine:caffeoyl-CoA 3-O-methyltransferase | S-Adenosyl-L-methionine + 5-Hydroxyferuloyl-CoA <-> 2 H+ + S-Adenosyl-homocysteine + Sinapoyl-CoA | cytosol | 2.1.1.104 | NOEMGP_21800 | -
Feruloyl-CoA:tyramine N-(hydroxycinnamoyl)transferase | Tyramine + Feruloyl-CoA -> H+ + CoA + N-Feruloyltyramine | cytosol | 2.3.1.110 | NOEMGP_15355 | -
FACOAL140(ISO) | ATP + CoA + fa1 -> PPi + AMP + fa1coa | cytosol | 6.2.1.3 | - | -
FACOAL150(anteiso) | ATP + CoA + fa4 -> PPi + AMP + fa4coa | cytosol | 6.2.1.3 | - | -
FACOAL150(ISO) | ATP + CoA + fa3 -> PPi + AMP + fa3coa | cytosol | 6.2.1.3 | - | -
FACOAL160(ISO) | ATP + CoA + fa6 -> PPi + AMP + fa6coa | cytosol | 6.2.1.3 | - | -
FACOAL170(anteiso) | ATP + CoA + fa12 -> PPi + AMP + fa12coa | cytosol | 6.2.1.3 | - | -
FACOAL170(ISO) | ATP + CoA + fa11 -> PPi + AMP + fa11coa | cytosol | 6.2.1.3 | - | -
fatty-acid-CoA ligase (decanoate transport via vectoral Co-A coupling) | ATP [cytosol] + CoA [cytosol] + H+ [extracellular space] + Decanoate [extracellular space] -> PPi [cytosol] + 2 H+ [cytosol] + AMP [cytosol] + Decanoyl-CoA [cytosol] | several | 6.2.1.3 | - | -
decanoyl-CoA hydrolase | H2O + Decanoyl-CoA -> H+ + CoA + Decanoate | cytosol | 3.1.2.2 | - | -
fatty-acid--CoA ligase (decanoate), peroxisomal | ATP + CoA + Decanoate -> PPi + H+ + AMP + Decanoyl-CoA | cytosol | 6.2.1.3 | - | -
fatty-acid-CoA ligase (dodecanoate transport via vectoral Co-A coupling) | ATP [cytosol] + CoA [cytosol] + H+ [extracellular space] + ddca [extracellular space] -> PPi [cytosol] + 2 H+ [cytosol] + AMP [cytosol] + Lauroyl-CoA [cytosol] | several | 6.2.1.3 | - | -
lauroyl-CoA hydrolase | H2O + Lauroyl-CoA -> H+ + CoA + ddca | cytosol | 3.1.2.2 | - | -
acyl-coenzyme A ligase | ATP + CoA + ddca -> PPi + H+ + AMP + Lauroyl-CoA | cytosol | 6.2.1.3 | - | -
fatty-acid-CoA ligase (tetradecanoate transport via vectoral Co-A coupling) | ATP [cytosol] + CoA [cytosol] + H+ [extracellular space] + Myristic acid [extracellular space] -> PPi [cytosol] + 2 H+ [cytosol] + AMP [cytosol] + Myristoyl-CoA [cytosol] | several | 6.2.1.3 | - | -
myristoyl-CoA hydrolase | H2O + Myristoyl-CoA -> H+ + CoA + Myristic acid | cytosol | 3.1.2.2 | - | -
acyl-coenzyme A ligase | ATP + CoA + Myristic acid -> PPi + H+ + AMP + Myristoyl-CoA | cytosol | 6.2.1.3 | - | -
fatty-acid-CoA ligase (tetradecenoate transport via vectoral Co-A coupling) | ATP [cytosol] + CoA [cytosol] + H+ [extracellular space] + tetradecenoate [extracellular space] -> PPi [cytosol] + H+ [cytosol] + AMP [cytosol] + Tetradecenoyl-CoA [cytosol] | several | 6.2.1.3 | - | -
fatty-acid-CoA ligase (hexadecanoate transport via vectoral Co-A coupling) | ATP [cytosol] + CoA [cytosol] + H+ [extracellular space] + Palmitate [extracellular space] -> PPi [cytosol] + 2 H+ [cytosol] + AMP [cytosol] + Palmitoyl-CoA [cytosol] | several | 6.2.1.3 | - | -
Palmitoyl-CoA hydrolase | H2O + Palmitoyl-CoA -> H+ + CoA + Palmitate | cytosol | 3.1.2.2 | - | -
Palmitate:CoA ligase (AMP-forming) | ATP + CoA + Palmitate -> PPi + H+ + AMP + Palmitoyl-CoA | cytosol | 6.2.1.3 | - | -
fatty-acid-CoA ligase (hexadecenoate transport via vectoral Co-A coupling) | ATP [cytosol] + CoA [cytosol] + H+ [extracellular space] + hexadecenoate [extracellular space] -> PPi [cytosol] + H+ [cytosol] + AMP [cytosol] + Hexadecenoyl-CoA [cytosol] | several | 6.2.1.3 | - | -
fatty-acid-CoA ligase (octadecanoate transport via vectoral Co-A coupling) | ATP [cytosol] + CoA [cytosol] + H+ [extracellular space] + ocdca [extracellular space] -> PPi [cytosol] + 2 H+ [cytosol] + AMP [cytosol] + strcoa [cytosol] | several | 6.2.1.3 | - | -
Stearoyl-CoA hydrolase | H2O + strcoa -> H+ + CoA + ocdca | cytosol | 3.1.2.2 | - | -
acyl-coenzyme A ligase | ATP + CoA + ocdca -> PPi + H+ + AMP + strcoa | cytosol | 6.2.1.3 | - | -
fatty-acid-CoA ligase (octadecenoate transport via vectoral Co-A coupling) | ATP [cytosol] + CoA [cytosol] + H+ [extracellular space] + octadecenoate [extracellular space] -> PPi [cytosol] + H+ [cytosol] + AMP [cytosol] + Octadecenoyl-CoA [cytosol] | several | 6.2.1.3 | - | -
fatty-acid-CoA ligase (hexanoate transport via vectoral Co-A coupling) | ATP [cytosol] + CoA [cytosol] + H+ [extracellular space] + Hexanoate [extracellular space] -> PPi [cytosol] + 2 H+ [cytosol] + AMP [cytosol] + Hexanoyl-CoA [cytosol] | several | 6.2.1.3 | - | -
fatty-acid-CoA ligase (octanoate transport via vectoral Co-A coupling) | ATP [cytosol] + CoA [cytosol] + H+ [extracellular space] + octanoate [extracellular space] -> PPi [cytosol] + 2 H+ [cytosol] + AMP [cytosol] + Octanoyl-CoA [cytosol] | several | 6.2.1.3 | - | -
octanoyl-CoA ligase | ATP + CoA + octanoate -> PPi + H+ + AMP + Octanoyl-CoA | cytosol | 6.2.1.3 | - | -
fatty-acid--CoA ligase (octadecynoate) | ATP + CoA + octadecynoate -> PPi + AMP + Octadecynoyl-CoA | cytosol | 6.2.1.3 | - | -
fatty-acid--CoA ligase (Iso-C16:1) | ATP + CoA + Fatty acid (Iso-C16:1) <-> PPi + H+ + AMP + Iso-C16:1 CoA | cytosol | 6.2.1.3 | - | -
fatty-acid--CoA ligase (anteiso-C17:1) | ATP + CoA + Fatty acid (Anteiso-C17:1) <-> PPi + H+ + AMP + Anteiso-C17:1 CoA | cytosol | 6.2.1.3 | - | -
fatty-acid--CoA ligase (Iso-C17:1) | ATP + CoA + Fatty acid (Iso-C17:1) <-> PPi + H+ + AMP + Iso-C17:1 CoA | cytosol | 6.2.1.3 | - | -
fatty-acid--CoA ligase (Iso-C14:0) | ATP + CoA + fa1 -> PPi + AMP + Iso-C14:0 CoA | cytosol | 6.2.1.3 | - | -
fatty-acid--CoA ligase (anteiso-C15:0) | ATP + CoA + fa4 -> PPi + AMP + Anteiso-C15:0 CoA | cytosol | 6.2.1.3 | - | -
fatty-acid--CoA ligase (Iso-C15:0) | ATP + CoA + fa3 -> PPi + AMP + Iso-C15:0 CoA | cytosol | 6.2.1.3 | - | -
fatty-acid--CoA ligase (Iso-C16:0) | ATP + CoA + fa6 -> PPi + AMP + Iso-C16:0 CoA | cytosol | 6.2.1.3 | - | -
fatty-acid--CoA ligase (Iso-C17:0) | ATP + CoA + fa11 -> PPi + AMP + Iso-C17:0 CoA | cytosol | 6.2.1.3 | - | -
Icosanoyl-CoA hydrolase | H2O + Icosanoyl-CoA -> 2 H+ + CoA + Arachidic acid | cytosol | 3.1.2.2 | - | -
Oleoyl-CoA hydrolase | H2O + Oleoyl-CoA -> H+ + CoA + Oleate | cytosol | 3.1.2.2 | - | -
acyl coa transferase (c18:1(c9)) | ATP + CoA + Oleate -> PPi + H+ + AMP + cis-octadec-9-enoyl-coa | cytosol | 6.2.1.3 | - | -
Linoleoyl-CoA hydrolase | H2O + Linoleoyl-CoA -> 2 H+ + CoA + Linoleate | cytosol | 3.1.2.2 | - | -
rxn11713 | H2O + alpha-Linolenoyl-CoA -> 2 H+ + CoA + Linolenate | cytosol | 3.1.2.2 | - | -
rxn11714 | H2O + (5Z,8Z,11Z,14Z,17Z)-Icosapentaenoyl-CoA -> 2 H+ + CoA + Eicosapentaenoic acid | cytosol | 3.1.2.2 | - | -
rxn11715 | H2O + (4Z,7Z,10Z,13Z,16Z,19Z)-Docosahexaenoyl-CoA -> 2 H+ + CoA + Docosahexaenoic acid | cytosol | 3.1.2.2 | - | -
rxn11716 | H2O + gamma-Linolenoyl-CoA -> 2 H+ + CoA + Gamolenic acid | cytosol | 3.1.2.2 | - | -
rxn11717 | H2O + 8,11,14-Icosatrienoyl-CoA -> 2 H+ + CoA + 8,11,14-Icosatrienoate | cytosol | 3.1.2.2 | - | -
rxn11718 | H2O + Arachidonyl-CoA -> 2 H+ + CoA + Arachidonate | cytosol | 3.1.2.2 | - | -

Genes: NOEMGP_00750, NOEMGP_14320, NOEMGP_14590, NOEMGP_16815, NOEMGP_21800, NOEMGP_15355